419015.54 (emmamglass/ProbioticsAndWomensHealth): genome-scale metabolic model of Alloscardovia omnicolens
File 419015.54.sbml in the GitHub repository emmamglass/ProbioticsAndWomensHealth.

The model has 824 reactions, 904 metabolites and 518 genes. Metabolites by compartment: cytosol 857, extracellular 47.
The model file names no subsystems; reactions are grouped by the subsystem or pathway that their identifiers have in BiGG, VMH, KEGG or MetaCyc, so a group may be only a fragment of its pathway.

Subsystems (reactions, genes):
- Reactions with no subsystem: 78, 68
- Purine metabolism: 63, 69
- Exchange and demand reactions: 48, 0
- Transport: 41, 0
- Fatty acid biosynthesis: 34, 6
- Pyrimidine metabolism: 30, 36
- Metabolism of xenobiotics by cytochrome P450: 21, 6
- Cysteine and methionine metabolism: 19, 22
- Glycolysis / Gluconeogenesis: 18, 29
- Glycine, serine and threonine metabolism: 18, 18
- Galactose metabolism: 18, 17
- Arginine and proline metabolism: 17, 15
- Valine, leucine and isoleucine biosynthesis: 17, 9
- Phenylalanine, tyrosine and tryptophan biosynthesis: 15, 19
- Nicotinate and nicotinamide metabolism: 15, 19
- Pentose phosphate pathway: 15, 21
- One carbon pool by folate: 14, 10
- Alanine, aspartate and glutamate metabolism: 13, 16
- Phenylalanine metabolism: 12, 14
- Pantothenate and CoA biosynthesis: 12, 9
- Lysine biosynthesis: 12, 16
- Porphyrin and chlorophyll metabolism: 12, 13
- Glycerophospholipid metabolism: 11, 10
- Starch and sucrose metabolism: 11, 30
- Histidine metabolism: 11, 12
- Terpenoid backbone biosynthesis: 11, 7
- Folate biosynthesis: 11, 7
- Amino sugar and nucleotide sugar metabolism: 10, 8
- Pentose and glucuronate interconversions: 9, 8
- Peptidoglycan biosynthesis: 8, 7
- Thiamine metabolism: 8, 7
- Citrate cycle (TCA cycle): 7, 6
- Ubiquinone and other terpenoid-quinone biosynthesis: 7, 5
- Streptomycin biosynthesis: 6, 10
- Pyruvate metabolism: 6, 9
- Vitamin B6 metabolism: 6, 7
- Tryptophan metabolism: 6, 3
- Glycerolipid metabolism: 6, 10
- Chlorocyclohexane and chlorobenzene degradation: 6, 2
- Glucosinolate biosynthesis: 6, 1
- Selenocompound metabolism: 5, 12
- Tyrosine metabolism: 5, 8
- Drug metabolism - other enzymes: 5, 6
- Butanoate metabolism: 5, 2
- Propanoate metabolism: 4, 4
- Valine, leucine and isoleucine degradation: 4, 3
- Drug metabolism - cytochrome P450: 4, 5
- Glyoxylate and dicarboxylate metabolism: 4, 7
- Riboflavin metabolism: 4, 3
- Sphingolipid metabolism: 4, 5
- Glutathione metabolism: 4, 3
- Fructose and mannose metabolism: 4, 4
- Carbon fixation in photosynthetic organisms: 3, 3
- D-Glutamine and D-glutamate metabolism: 3, 4
- Aminobenzoate degradation: 3, 3
- Methane metabolism: 3, 3
- Inositol phosphate metabolism: 2, 1
- Nitrogen metabolism: 2, 5
- Cyanoamino acid metabolism: 2, 15
- Phenylpropanoid biosynthesis: 2, 16
- N-Glycan biosynthesis: 2, 2
- Chloroalkane and chloroalkene degradation: 2, 6
- Naphthalene degradation: 2, 5
- Fatty Acid Degradation: 2, 6
- D-Alanine metabolism: 2, 6
- Aminoacyl-tRNA biosynthesis: 2, 3
- molybdenum cofactor biosynthesis: 2, 4
- Fluorobenzoate degradation: 2, 1
- Toluene degradation: 2, 1
- Biotin metabolism: 2, 1
- Benzoate degradation: 2, 2
- Lipoic acid metabolism: 2, 1
- Sulfur metabolism: 2, 1
- Taurine and hypotaurine metabolism: 2, 2
- archaetidylserine and archaetidylethanolamine biosynthesis: 2, 0
- capsaicin biosynthesis: 2, 0
- pyoverdine I biosynthesis: 2, 0
- C5-Branched dibasic acid metabolism: 1, 2
- Biosynthesis of ansamycins: 1, 1
- enterobacterial common antigen biosynthesis: 1, 1
- base-degraded thiamine salvage: 1, 2
- S-methyl-5'-thioadenosine degradation III: 1, 1
- Retinol metabolism: 1, 4
- Limonene and pinene degradation: 1, 1
- Caprolactam degradation: 1, 1
- cyanate degradation: 1, 1
- Styrene degradation: 1, 2
- Butirosin and neomycin biosynthesis: 1, 1
- lactose degradation II: 1, 2
- Synthesis and degradation of ketone bodies: 1, 1
- Lipopolysaccharide biosynthesis: 1, 1
- Fatty acid elongation: 1, 1
- pyruvate fermentation to acetate and lactate I: 1, 1
- superpathway of cytosolic glycolysis (plants), pyruvate dehydrogenase and TCA cycle: 1, 1
- Isoflavonoid biosynthesis: 1, 1
- Steroid hormone biosynthesis: 1, 1
- superpathway of aromatic compound degradation via 3-oxoadipate: 1, 0
- L-lysine biosynthesis I: 1, 0
- 4-aminophenol degradation: 1, 0
- catechol degradation to 2-hydroxypentadienoate I: 1, 0
- rubber biosynthesis: 1, 0
- poly(ribitol phosphate) wall teichoic acid biosynthesis I (B. subtilis): 1, 0
- indole-3-acetate degradation: 1, 0
- iron reduction and absorption: 1, 0
- L-methionine biosynthesis IV (archaea): 1, 0
- TCA cycle VII (acetate-producers): 1, 0
- nitrogen fixation I (ferredoxin): 1, 0

Biomass reaction Biomass Reaction: 0.4 Protein biosynthesis + 0.15 RNA transcription + 0.05 DNA replication + 0.05 Lipid + 0.2 Cell Wall polymer + 0.2 Cofactor Pool + 20 H2O + 20 ATP => Biomass + 20 ADP + 20 Phosphate